cysteine synthesis in Arabidopsis thaliana
Subsystem of Arnold2014_WT_cold_Loopless_tpt2 (HAHerrmann/FluxSamplingCol0Fum2), a genome-scale metabolic model of Arabidopsis thaliana. It holds 6 reactions and 13 genes.

- Acetyl-Coenzyme A + Serine => O-Acetyl-L-serine + CoA in the cytosol. Ser O-acetyltransferase (EC 2.3.1.30), encoded by 6*(SERAT2;1 [AT1G55920] or ATSERAT3;1 [AT2G17640] or SERAT2;2 [AT3G13110] or SERAT3;2 [AT4G35640] or SERAT1;1 [AT5G56760]). Closed in the default model.
- O-Acetyl-L-serine + Hydrogen sulfide => Cysteine + H+, proton + Acetate in the cytosol. Cys synthase (EC 2.5.1.47), encoded by 2*(OASA1 [AT4G14880] or OASA2 [AT3G22460]). Closed in the default model.
- Serine + Acetyl-Coenzyme A => O-Acetyl-L-serine + CoA in the chloroplast. Ser O-acetyltransferase (EC 2.3.1.30), encoded by 6*(SERAT2;1 [AT1G55920] or SERAT2;2 [AT3G13110]). Closed in the default model.
- Hydrogen sulfide + O-Acetyl-L-serine => H+, proton + Cysteine + Acetate in the chloroplast. Cys synthase (EC 2.5.1.47), encoded by 2*(CYSC1 [AT3G61440] or CS26 [AT3G03630] or OASA1 [AT4G14880] or OASB [AT2G43750]). Closed in the default model.
- Acetyl-Coenzyme A + Serine => CoA + O-Acetyl-L-serine in the mitochondrion. Ser O-acetyltransferase (EC 2.3.1.30), encoded by 6*(SERAT2;1 [AT1G55920] or SERAT2;2 [AT3G13110]). Closed in the default model.
- O-Acetyl-L-serine + Hydrogen sulfide => Acetate + Cysteine + H+, proton in the mitochondrion. Cys synthase (EC 2.5.1.47), encoded by 2*(CYSC1 [AT3G61440] or CS26 [AT3G03630] or OASB [AT2G43750] or CYSD2 [AT5G28020]). Closed in the default model.